One subsystem of AGORA2 Helicobacter pylori Aklavik86, a genome-scale metabolic model of Helicobacter pylori Aklavik86, version 2.01: 11 reactions and 6 genes.
Reactions are grouped by the subsystem they have in other AGORA2 strains.

- N6-(1,2-Dicarboxyethyl)-AMP ⇌ AMP + Fumarate in the cytoplasm. adenylsuccinate lyase (EC 4.3.2.2), encoded by WP_015087473.1 or HPAKL86_RS05870 or HPAKL86_RS05870 or WP_015087473.1.
- (S)-2-[5-Amino-1-(5-phospho-D-ribosyl)imidazole-4-carboxamido]succinate ⇌ 5-Amino-1-(5-Phospho-D-ribosyl)imidazole-4-carboxamide + Fumarate in the cytoplasm. adenylosuccinate lyase (EC 4.3.2.2), encoded by WP_015087473.1 or HPAKL86_RS05870 or HPAKL86_RS05870 or WP_015087473.1.
- 10-Formyltetrahydrofolate + 5-Amino-1-(5-Phospho-D-ribosyl)imidazole-4-carboxamide ⇌ 5-Formamido-1-(5-phospho-D-ribosyl)imidazole-4-carboxamide + 5,6,7,8-Tetrahydrofolate in the cytoplasm. Phosphoribosylaminoimidazolecarboxamide Formyltransferase (EC 2.1.2.3), no gene assigned.
- Water + IMP ⇌ 5-Formamido-1-(5-phospho-D-ribosyl)imidazole-4-carboxamide in the cytoplasm. IMP Cyclohydrolase (EC 2.1.2.3, 3.5.4.10), no gene assigned.
- L-glutamine + Water + 5-Phospho-alpha-D-ribose 1-diphosphate → L-glutamate + Diphosphate + 5-Phospho-beta-D-ribosylamine in the cytoplasm. Glutamine Phosphoribosyldiphosphate Amidotransferase (EC 2.4.2.14), encoded by HPAKL86_RS00350 or WP_015086558.1.
- ATP + Glycine + 5-Phospho-beta-D-ribosylamine → ADP + N1-(5-Phospho-D-ribosyl)glycinamide + proton + hydrogenphosphate in the cytoplasm. phosphoribosylglycinamide synthetase (EC 6.3.4.13), encoded by 1055532.3.265.peg.
- 10-Formyltetrahydrofolate + N1-(5-Phospho-D-ribosyl)glycinamide → N2-Formyl-N1-(5-phospho-D-ribosyl)glycinamide + proton + 5,6,7,8-Tetrahydrofolate in the cytoplasm. phosphoribosylglycinamide formyltransferase, irreversible (EC 2.1.2.2), no gene assigned.
- ATP + N2-Formyl-N1-(5-phospho-D-ribosyl)glycinamide + L-glutamine + Water → ADP + 2-(Formamido)-N1-(5-phospho-D-ribosyl)acetamidine + L-glutamate + proton + hydrogenphosphate in the cytoplasm. Phosphoribosylformylglycinamidine Synthase (EC 6.3.5.3), no gene assigned.
- ATP + 2-(Formamido)-N1-(5-phospho-D-ribosyl)acetamidine → ADP + 5-amino-1-(5-phospho-D-ribosyl)imidazole + 2 proton + hydrogenphosphate in the cytoplasm. phosphoribosylaminoimidazole synthase (EC 6.3.3.1), encoded by 1055532.3.1199_11.peg.
- 5-amino-1-(5-phospho-D-ribosyl)imidazole + ATP + Bicarbonate → 5-amino-1-(5-phospho-D-ribosyl)imidazole-4-carboxylate + ADP + proton + hydrogenphosphate in the cytoplasm. Phosphoribosylaminoimidazole carboxylase (EC 4.1.1.21), no gene assigned.
- 5-amino-1-(5-phospho-D-ribosyl)imidazole-4-carboxylate + L-aspartate + ATP → (S)-2-[5-Amino-1-(5-phospho-D-ribosyl)imidazole-4-carboxamido]succinate + ADP + proton + hydrogenphosphate in the cytoplasm. phosphoribosylaminoimidazolesuccinocarboxamide synthase (EC 6.3.2.6), no gene assigned.

Subsystem: Purine synthesis